One subsystem of iFF708 (Sophlechim/Modelagem-in-silico-de-plataformas-microbianas-em-escala-gen-mica), a genome-scale metabolic model of Saccharomyces cerevisiae S288C: 11 reactions and 3 genes.

- pyridoxine_C8H11NO3 + oxygen <=> hydrogen peroxide_H2O2 + pyridoxal_C8H9NO3 in the cytosol. Pyridoxamine 5'-phosphate oxidase (EC 1.4.3.5), encoded by PDX3 [YBR035C].
- pyridoxal_C8H9NO3 + NH3_H3N + oxygen <=> hydrogen peroxide_H2O2 + pyridoxamine_C8H12N2O2 in the cytosol. Pyridoxamine 5'-phosphate oxidase (EC 1.4.3.5), encoded by PDX3 [YBR035C].
- pyridoxine 5'-phosphate_C8H12NO6P + oxygen <=> hydrogen peroxide_H2O2 + pyridoxal 5'-phosphate_C8H10NO6P in the cytosol. Pyridoxamine 5'-phosphate oxidase (EC 1.4.3.5), encoded by PDX3 [YBR035C].
- pyridoxamine_C8H12N2O2 + ATP_C10H16N5O13P3 => pyridoxamine 5'-phosphate_C8H13N2O5P + ADP_C10H15N5O10P2 in the cytosol. Pyridoxine kinase (EC 2.7.1.35), no gene assigned.
- pyridoxamine 5'-phosphate_C8H13N2O5P => phosphate_H3O4P + pyridoxamine_C8H12N2O2 in the cytosol. Hypothetical enzyme (EC 3.1.3.-), no gene assigned.
- pyridoxamine 5'-phosphate_C8H13N2O5P + oxygen => hydrogen peroxide_H2O2 + pyridoxal 5'-phosphate_C8H10NO6P + NH3_H3N in the cytosol. Pyridoxamine 5'-phosphate oxidase (EC 1.4.3.5), encoded by PDX3 [YBR035C].
- pyridoxamine 5'-phosphate_C8H13N2O5P + oxygen => hydrogen peroxide_H2O2 + pyridoxal 5'-phosphate_C8H10NO6P + NH3_H3N in the cytosol. Pyridoxamine 5'-phosphate oxidase (EC 1.4.3.5), encoded by PDX3 [YBR035C].
- pyridoxal_C8H9NO3 + ATP_C10H16N5O13P3 => pyridoxal 5'-phosphate_C8H10NO6P + ADP_C10H15N5O10P2 in the cytosol. Pyridoxine kinase (EC 2.7.1.35), no gene assigned.
- pyridoxine_C8H11NO3 + ATP_C10H16N5O13P3 => pyridoxine 5'-phosphate_C8H12NO6P + ADP_C10H15N5O10P2 in the cytosol. Pyridoxine kinase (EC 2.7.1.35), no gene assigned.
- L-glutamate_C5H9NO4 + 2-oxo-3-hydroxy-4-phosphobutanoate_C4H7O8P <=> 2-oxoglutarate_C5H6O5 + O-phospho-4-hydroxy-L-threonine_C4H10NO7P in the cytosol. Phosphoserine aminotransferase (EC 2.6.1.52), encoded by SER1 [YOR184W].
- O-phospho-4-hydroxy-L-threonine_C4H10NO7P => 4-hydroxy-L-threonine_C4H9NO4 + phosphate_H3O4P in the cytosol. Threonine synthase (EC 4.2.3.1), encoded by THR4 [YCR053W].

Subsystem: Pyridoxine (vitamin B6) metabolism